Lipopolysaccharide Biosynthesis / Recycling in Pseudomonas putida KT2440
Subsystem of P.put_malonate (SBGlab/introduccion_a_FLYCOP), a genome-scale metabolic model of Pseudomonas putida KT2440. It holds 9 reactions and 8 genes.
The model file names no subsystems; reactions are grouped by the subsystem or pathway that their identifiers have in BiGG, VMH, KEGG or MetaCyc, so a group may be only a fragment of its pathway.

1. 3-deoxy -D-manno-octulosonic -acid 8-phosphate synthase, EC 2.5.1.55
   D-Arabinose 5-phosphate + H2O + Phosphoenolpyruvate → 3-Deoxy-D-manno-octulosonate 8-phosphate + Phosphate  (cytosol)
   Genes: PP_1611 or PP_1807

2. 3-deoxy-manno-octulosonate-8-phosphatase, EC 3.1.3.45
   3-Deoxy-D-manno-octulosonate 8-phosphate + H2O → 3-Deoxy-D-manno-2-octulosonate + Phosphate  (cytosol)
   Genes: PP_0956

3. 3-deoxy-manno-octulosonate cytidylyltransferase, EC 2.7.7.38
   CTP + 3-Deoxy-D-manno-2-octulosonate → CMP-3-deoxy-D-manno-octulosonate + Diphosphate  (cytosol)
   Genes: PP_1902

4. Sedoheptulose 7-phosphate isomerase, EC 5.3.1.28
   Sedoheptulose 7-phosphate → D-Glycero-D-manno-heptose 7-phosphate  (cytosol)
   Genes: PP_1323

5. D-glycero-D-manno-heptose 7-phosphate kinase
   ATP + D-Glycero-D-manno-heptose 7-phosphate → ADP + H+ + D-Glycero-D-manno-heptose 1,7-bisphosphate  (cytosol)
   Genes: PP_4934

6. D-glycero-D-manno-heptose 1,7-bisphosphate phosphatase
   D-Glycero-D-manno-heptose 1,7-bisphosphate + H2O → D-Glycero-D-manno-heptose 1-phosphate + Phosphate  (cytosol)
   Genes: PP_0059

7. D-glycero-D-manno-hepose 1-phosphate adenyltransferase, EC 2.7.7.70
   ATP + H+ + D-Glycero-D-manno-heptose 1-phosphate → ADP-D-glycero-D-manno-heptose + Diphosphate  (cytosol)
   Genes: PP_4934

8. ADP-D-glycero-D-manno-heptose epimerase, EC 5.1.3.20
   ADP-D-glycero-D-manno-heptose → ADP-L-glycero-D-manno-heptose  (cytosol)
   Genes: PP_0501

9. Undecaprenyl phosphate transport (cytoplasm to periplasm)
   Undecaprenyl phosphate [periplasm] → Undecaprenyl phosphate [cytosol]

Genes: PP_4934, PP_0059, PP_1902, PP_0956, PP_1611, PP_1807, PP_1323, PP_0501